Ubiquinone and other terpenoid-quinone biosynthesis in an organism or community that the file does not name
Subsystem of Model Exported from COBRA Toolbox (emilpaulitz/PCM), a genome-scale metabolic model of an organism or community that the file does not name. It holds 27 reactions and 11 genes.

- Homogentisate + [PR010401] Phytyl_diphosphate + 5.83112 prot_Q8VWJ1 -> Diphosphate, Pyrophosphate + 2-Methyl-6-phytylquinol + CO2, carbon dioxide in the chloroplast. phytyl-diphosphate:homogentisate phytyltransferase (decarboxylating) (EC 2.5.1.115), encoded by At2g18950. Imported from aragem model, gpr from Uniprot
- 2-Methyl-6-phytylquinol + S-Adenosylmethionine + 0.150496 prot_Q9LY74 -> H+, proton + 2,3-Dimethyl-5-phytylquinol + Adenosylhomocysteine in the chloroplast. S-adenosyl-L-methionine:2-methyl-6-phytyl-1,4-benzoquinol C3-methyltransferase (EC 2.1.1.295), encoded by At3g63410.
- 2 H+, proton + Chorismate + 2.85024 prot_Q9M9V6 -> Isochorismate in the chloroplast. chorismate hydroxymutase (EC 5.4.4.2), encoded by At1g18870.
- Isochorismate + 9.62747 prot_Q9M9V6 -> 2 H+, proton + Chorismate in the chloroplast. chorismate hydroxymutase (reversible) (EC 5.4.4.2), encoded by At1g18870.
- 2 H+, proton + Chorismate + 2.85887 prot_Q9S7H8 -> Isochorismate in the chloroplast. chorismate hydroxymutase (EC 5.4.4.2), encoded by At1g74710.
- Isochorismate + 9.65664 prot_Q9S7H8 -> 2 H+, proton + Chorismate in the chloroplast. chorismate hydroxymutase (reversible) (EC 5.4.4.2), encoded by At1g74710.
- Nicotinamide adenine dinucleotide - reduced + H+, proton + Phylloquinone + 0.446751 prot_standard -> Phylloquinol + Nicotinamide adenine dinucleotide in the chloroplast. NADH:phylloquinone oxidoreductase (EC 1.6.5.2), no gene assigned. Evidence and GPR from Uniprot or BRENDA
- H+, proton + Phylloquinol + Adenosylhomocysteine + 18.3403 prot_Q3ED65 -> Demethylphylloquinol + S-Adenosylmethionine in the chloroplast. S-adenosyl-L-methionine:2-phytyl-1,4-naphthoquinol C-methyltransferase (reversible) (EC 2.1.1.329), encoded by At1g23360.
- Demethylphylloquinol + S-Adenosylmethionine + 18.3403 prot_Q3ED65 -> H+, proton + Phylloquinol + Adenosylhomocysteine in the chloroplast. S-adenosyl-L-methionine:2-phytyl-1,4-naphthoquinol C-methyltransferase (EC 2.1.1.329), encoded by At1g23360.
- Adenosine 5-triphosphate + 3 H+, proton + 2-Succinylbenzoate + Coenzyme A + 6.56457 prot_Q8VYJ1 -> Adenosine 5-monophosphate + Diphosphate, Pyrophosphate + 2-Succinylbenzoyl-CoA in the chloroplast. O-succinylbenzoate:CoA ligase (AMP-forming) (EC 6.2.1.26), encoded by At1g30520. Imported from aragem model, gpr from Uniprot
- 2-Succinylbenzoyl-CoA + 0.446751 prot_standard -> H2O, water + 1,4-Dihydroxy-2-naphthoyl-CoA in the chloroplast. 4-(2-carboxyphenyl)-4-oxobutanoyl-CoA dehydratase (cyclizing) (EC 4.1.3.36), no gene assigned. Evidence and GPR from Uniprot or BRENDA
- H+, proton + 2,3-Dimethyl-5-phytylquinol + Adenosylhomocysteine + 0.194986 prot_Q9LY74 -> 2-Methyl-6-phytylquinol + S-Adenosylmethionine in the chloroplast. S-adenosyl-L-methionine:2-methyl-6-phytyl-1,4-benzoquinol C3-methyltransferase (reversible) (EC 2.1.1.295), encoded by At3g63410.
- 2-Methyl-6-phytylquinol + 0.625611 prot_Q94FY7 -> delta-Tocopherol in the chloroplast. delta-tocopherol lyase (decyclizing) (EC 5.5.1.24), encoded by At4g32770.
- delta-Tocopherol + 0.754851 prot_Q94FY7 -> 2-Methyl-6-phytylquinol in the chloroplast. delta-tocopherol lyase (decyclizing) (reversible) (EC 5.5.1.24), encoded by At4g32770.
- delta-Tocopherol + S-Adenosylmethionine + 352546 prot_Q9ZSK1 -> H+, proton + beta-Tocopherol + Adenosylhomocysteine in the chloroplast. S-adenosyl-L-methionine:delta-tocopherol 5-O-methyltransferase (EC 2.1.1.95), encoded by At1g64970. Imported from aragem model, gpr from Uniprot
- alpha-Ketoglutarate, 2-Oxoglutarate + 2 H+, proton + Isochorismate + 1056.57 prot_Q15KI9 -> 2-Succinyl-5-enolpyruvyl-6-hydroxy-3-cyclohexene-1-carboxylate + CO2, carbon dioxide in the chloroplast. 2-succinyl-5-enolpyruvyl-6-hydroxy-3-cyclohexene-1-carboxylate synthase (EC 2.2.1.9), encoded by At1g68890/At1g68900. Imported from aragem model, gpr from Uniprot
- 2-Succinyl-5-enolpyruvyl-6-hydroxy-3-cyclohexene-1-carboxylate + 0.316337 prot_Q15KI9 -> Pyruvate + H+, proton + (1R,6R)-6-Hydroxy-2-succinylcyclohexa-2,4-diene-1-carboxylate in the chloroplast. 2-succinyl-6-hydroxy-2,4-cyclohexadiene-1-carboxylate synthase (EC 4.2.99.20), encoded by At1g68890/At1g68900. Imported from aragem model, gpr from Uniprot
- H+, proton + 6-Geranylgeranyl-2,3-dimethylbenzene-1,4-diol + Adenosylhomocysteine + 0.136487 prot_Q9LY74 -> 6-Geranylgeranyl-2-methylbenzene-1,4-diol + S-Adenosylmethionine in the chloroplast. S-adenosyl-L-methionine:6-geranylgeranyl-2-methylbenzene-1,4-diol C3-methyltransferase (reversible) (EC 2.1.1.295), encoded by At3g63410.
- 6-Geranylgeranyl-2-methylbenzene-1,4-diol + S-Adenosylmethionine + 0.150496 prot_Q9LY74 -> H+, proton + 6-Geranylgeranyl-2,3-dimethylbenzene-1,4-diol + Adenosylhomocysteine in the chloroplast. S-adenosyl-L-methionine:6-geranylgeranyl-2-methylbenzene-1,4-diol C3-methyltransferase (EC 2.1.1.295), encoded by At3g63410.
- Nicotinamide adenine dinucleotide phosphate - reduced + H+, proton + 2-Phytyl-1,4-naphthoquinone + 1.78686 prot_Q8GXR9 -> Nicotinamide adenine dinucleotide phosphate + Demethylphylloquinol in the chloroplast. NADPH:demethylphylloquinone oxidoreductase (EC 1.6.5.12), encoded by At5g08740.
- Nicotinamide adenine dinucleotide phosphate + Demethylphylloquinol + 3.08091 prot_Q8GXR9 -> Nicotinamide adenine dinucleotide phosphate - reduced + H+, proton + 2-Phytyl-1,4-naphthoquinone in the chloroplast. NADPH:demethylphylloquinone oxidoreductase (reversible) (EC 1.6.5.12), encoded by At5g08740.
- gamma-Tocopherol + S-Adenosylmethionine + 3525.46 prot_Q9ZSK1 -> H+, proton + alpha-Tocopherol + Adenosylhomocysteine in the chloroplast. S-adenosyl-L-methionine:gamma-tocopherol 5-O-methyltransferase (EC 2.1.1.95), encoded by At1g64970. Imported from aragem model, gpr from Uniprot
- (1R,6R)-6-Hydroxy-2-succinylcyclohexa-2,4-diene-1-carboxylate + 0.433019 prot_Q15KI9 -> H2O, water + 2-Succinylbenzoate in the chloroplast. (1R,6R)-6-hydroxy-2-succinylcyclohexa-2,4-diene-1-carboxylate hydrolyase (2-succinylbenzoate-forming) (EC 4.2.1.113), encoded by At1g68890/At1g68900. Imported from aragem model, gpr from Uniprot
- 2,3-Dimethyl-5-phytylquinol + 0.506237 prot_Q94FY7 -> gamma-Tocopherol in the chloroplast. gamma-tocopherol lyase (decyclizing) (EC 5.5.1.24), encoded by At4g32770.
- gamma-Tocopherol + 0.677927 prot_Q94FY7 -> 2,3-Dimethyl-5-phytylquinol in the chloroplast. gamma-tocopherol lyase (decyclizing) (reversible) (EC 5.5.1.24), encoded by At4g32770.
- Geranylgeranyl_diphosphate + Homogentisate + 0.446751 prot_standard -> Diphosphate, Pyrophosphate + 6-Geranylgeranyl-2-methylbenzene-1,4-diol + CO2, carbon dioxide in the chloroplast. geranylgeranyl-diphosphate:homogentisate geranylgeranyltransferase (EC 2.5.1.116), no gene assigned. Imported from aragem model, gpr from Uniprot
- [PR010401] Phytyl_diphosphate + 2-Carboxy-1,4-naphthoquinone + 0.865382 prot_Q0WUA3 -> Diphosphate, Pyrophosphate + 2-Phytyl-1,4-naphthoquinone + CO2, carbon dioxide in the chloroplast. phytyl-diphosphate:2-carboxy-1,4-naphthoquinone phytyltransferase (EC 2.5.1.130), encoded by At1g60600. Evidence and GPR from Uniprot or BRENDA